# Fatty acid degradation - Aliivibrio fischeri ES114
KEGG pathway vfi00071
Organism: Aliivibrio fischeri ES114 (Prokaryotes > Bacteria > other Gammaproteobacteria > Aliivibrio)
Genes are placed on KEGG's reference pathway by orthology. The organism may not use every step.
Class: Metabolism > Lipid metabolism

beta-Oxidation (module M00087, complete in this genome):
(1) Palmitoyl-CoA => trans-Hexadec-2-enoyl-CoA. Palmitoyl-CoA + FAD <=> trans-Hexadec-2-enoyl-CoA + FADH2 (R01279, EC 1.3.99.-). Catalysed by acyl-CoA dehydrogenase: fadE (VF_1932).
(2) trans-Hexadec-2-enoyl-CoA <=> (S)-3-Hydroxyhexadecanoyl-CoA. (S)-3-Hydroxyhexadecanoyl-CoA <=> trans-Hexadec-2-enoyl-CoA + H2O (R04738, EC 4.2.1.17). Catalysed by 3-hydroxyacyl-CoA dehydrogenase / enoyl-CoA hydratase / 3-hydroxybutyryl-CoA epimerase: fadJ (VF_1810); 3-hydroxyacyl-CoA dehydrogenase / enoyl-CoA hydratase / 3-hydroxybutyryl-CoA epimerase / enoyl-CoA isomerase: fadB (VF_0025).
(3) (S)-3-Hydroxyhexadecanoyl-CoA <=> 3-Oxopalmitoyl-CoA. (S)-3-Hydroxyhexadecanoyl-CoA + NAD+ <=> 3-Oxopalmitoyl-CoA + NADH + H+ (R04737, EC 1.1.1.35). Catalysed by 3-hydroxyacyl-CoA dehydrogenase / enoyl-CoA hydratase / 3-hydroxybutyryl-CoA epimerase: fadJ; 3-hydroxyacyl-CoA dehydrogenase / enoyl-CoA hydratase / 3-hydroxybutyryl-CoA epimerase / enoyl-CoA isomerase: fadB.
(4) 3-Oxopalmitoyl-CoA <=> Tetradecanoyl-CoA + Acetyl-CoA. Tetradecanoyl-CoA + Acetyl-CoA <=> CoA + 3-Oxopalmitoyl-CoA (R03991, EC 2.3.1.16). Catalysed by acetyl-CoA acyltransferase: fadA (VF_0024), fadI (VF_1811).
(5) Tetradecanoyl-CoA => trans-Tetradec-2-enoyl-CoA. Tetradecanoyl-CoA + FAD <=> trans-Tetradec-2-enoyl-CoA + FADH2 (R03990, EC 1.3.99.-). Catalysed by acyl-CoA dehydrogenase: fadE.
(6) trans-Tetradec-2-enoyl-CoA <=> (S)-3-Hydroxytetradecanoyl-CoA. (S)-3-Hydroxytetradecanoyl-CoA <=> trans-Tetradec-2-enoyl-CoA + H2O (R04740, EC 4.2.1.17). Catalysed by 3-hydroxyacyl-CoA dehydrogenase / enoyl-CoA hydratase / 3-hydroxybutyryl-CoA epimerase: fadJ; 3-hydroxyacyl-CoA dehydrogenase / enoyl-CoA hydratase / 3-hydroxybutyryl-CoA epimerase / enoyl-CoA isomerase: fadB.
(7) (S)-3-Hydroxytetradecanoyl-CoA <=> 3-Oxotetradecanoyl-CoA. (S)-3-Hydroxytetradecanoyl-CoA + NAD+ <=> 3-Oxotetradecanoyl-CoA + NADH (R04739, EC 1.1.1.35). Catalysed by 3-hydroxyacyl-CoA dehydrogenase / enoyl-CoA hydratase / 3-hydroxybutyryl-CoA epimerase: fadJ; 3-hydroxyacyl-CoA dehydrogenase / enoyl-CoA hydratase / 3-hydroxybutyryl-CoA epimerase / enoyl-CoA isomerase: fadB.
(8) 3-Oxotetradecanoyl-CoA <=> Lauroyl-CoA + Acetyl-CoA. Lauroyl-CoA + Acetyl-CoA <=> CoA + 3-Oxotetradecanoyl-CoA (R03858, EC 2.3.1.16). Catalysed by acetyl-CoA acyltransferase: fadA, fadI.
(9) Lauroyl-CoA => 2-trans-Dodecenoyl-CoA. Lauroyl-CoA + FAD <=> 2-trans-Dodecenoyl-CoA + FADH2 (R03857, EC 1.3.99.-). Catalysed by acyl-CoA dehydrogenase: fadE.
(10) 2-trans-Dodecenoyl-CoA <=> (S)-3-Hydroxydodecanoyl-CoA. (S)-3-Hydroxydodecanoyl-CoA <=> 2-trans-Dodecenoyl-CoA + H2O (R04170, EC 4.2.1.17). Catalysed by 3-hydroxyacyl-CoA dehydrogenase / enoyl-CoA hydratase / 3-hydroxybutyryl-CoA epimerase: fadJ; 3-hydroxyacyl-CoA dehydrogenase / enoyl-CoA hydratase / 3-hydroxybutyryl-CoA epimerase / enoyl-CoA isomerase: fadB.
(11) (S)-3-Hydroxydodecanoyl-CoA <=> 3-Oxododecanoyl-CoA. (S)-3-Hydroxydodecanoyl-CoA + NAD+ <=> 3-Oxododecanoyl-CoA + NADH + H+ (R04741, EC 1.1.1.35). Catalysed by 3-hydroxyacyl-CoA dehydrogenase / enoyl-CoA hydratase / 3-hydroxybutyryl-CoA epimerase: fadJ; 3-hydroxyacyl-CoA dehydrogenase / enoyl-CoA hydratase / 3-hydroxybutyryl-CoA epimerase / enoyl-CoA isomerase: fadB.
(12) 3-Oxododecanoyl-CoA <=> Decanoyl-CoA + Acetyl-CoA. Decanoyl-CoA + Acetyl-CoA <=> CoA + 3-Oxododecanoyl-CoA (R04742, EC 2.3.1.16). Catalysed by acetyl-CoA acyltransferase: fadA, fadI.
(13) Decanoyl-CoA => trans-Dec-2-enoyl-CoA. Decanoyl-CoA + FAD <=> trans-Dec-2-enoyl-CoA + FADH2 (R04754, EC 1.3.99.-). Catalysed by acyl-CoA dehydrogenase: fadE.
(14) trans-Dec-2-enoyl-CoA <=> (S)-Hydroxydecanoyl-CoA. (S)-Hydroxydecanoyl-CoA <=> trans-Dec-2-enoyl-CoA + H2O (R04744, EC 4.2.1.17). Catalysed by 3-hydroxyacyl-CoA dehydrogenase / enoyl-CoA hydratase / 3-hydroxybutyryl-CoA epimerase: fadJ; 3-hydroxyacyl-CoA dehydrogenase / enoyl-CoA hydratase / 3-hydroxybutyryl-CoA epimerase / enoyl-CoA isomerase: fadB.
(15) (S)-Hydroxydecanoyl-CoA <=> 3-Oxodecanoyl-CoA. Reaction R04743. No gene is listed for this step.
(16) 3-Oxodecanoyl-CoA <=> Octanoyl-CoA + Acetyl-CoA. Octanoyl-CoA + Acetyl-CoA <=> CoA + 3-Oxodecanoyl-CoA (R03778, EC 2.3.1.16). Catalysed by acetyl-CoA acyltransferase: fadA, fadI.
(17) Octanoyl-CoA => trans-Oct-2-enoyl-CoA. Octanoyl-CoA + FAD <=> trans-Oct-2-enoyl-CoA + FADH2 (R03777, EC 1.3.99.-). Catalysed by acyl-CoA dehydrogenase: fadE.
(18) trans-Oct-2-enoyl-CoA <=> (S)-3-Hydroxyoctanoyl-CoA. (S)-3-Hydroxyoctanoyl-CoA <=> trans-Oct-2-enoyl-CoA + H2O (R04746, EC 4.2.1.17). Catalysed by 3-hydroxyacyl-CoA dehydrogenase / enoyl-CoA hydratase / 3-hydroxybutyryl-CoA epimerase: fadJ; 3-hydroxyacyl-CoA dehydrogenase / enoyl-CoA hydratase / 3-hydroxybutyryl-CoA epimerase / enoyl-CoA isomerase: fadB.
(19) (S)-3-Hydroxyoctanoyl-CoA <=> 3-Oxooctanoyl-CoA. (S)-3-Hydroxyoctanoyl-CoA + NAD+ <=> 3-Oxooctanoyl-CoA + NADH + H+ (R04745, EC 1.1.1.35). Catalysed by 3-hydroxyacyl-CoA dehydrogenase / enoyl-CoA hydratase / 3-hydroxybutyryl-CoA epimerase: fadJ; 3-hydroxyacyl-CoA dehydrogenase / enoyl-CoA hydratase / 3-hydroxybutyryl-CoA epimerase / enoyl-CoA isomerase: fadB.
(20) 3-Oxooctanoyl-CoA <=> Hexanoyl-CoA + Acetyl-CoA. Hexanoyl-CoA + Acetyl-CoA <=> CoA + 3-Oxooctanoyl-CoA (R04747, EC 2.3.1.16). Catalysed by acetyl-CoA acyltransferase: fadA, fadI.
(21) Hexanoyl-CoA => trans-Hex-2-enoyl-CoA. Hexanoyl-CoA + FAD <=> trans-Hex-2-enoyl-CoA + FADH2 (R04751, EC 1.3.99.-). Catalysed by acyl-CoA dehydrogenase: fadE.
(22) trans-Hex-2-enoyl-CoA <=> (S)-Hydroxyhexanoyl-CoA. (S)-Hydroxyhexanoyl-CoA <=> trans-Hex-2-enoyl-CoA + H2O (R04749, EC 4.2.1.17). Catalysed by 3-hydroxyacyl-CoA dehydrogenase / enoyl-CoA hydratase / 3-hydroxybutyryl-CoA epimerase: fadJ; 3-hydroxyacyl-CoA dehydrogenase / enoyl-CoA hydratase / 3-hydroxybutyryl-CoA epimerase / enoyl-CoA isomerase: fadB.
(23) (S)-Hydroxyhexanoyl-CoA <=> 3-Oxohexanoyl-CoA. (S)-Hydroxyhexanoyl-CoA + NAD+ <=> 3-Oxohexanoyl-CoA + NADH + H+ (R04748, EC 1.1.1.35). Catalysed by 3-hydroxyacyl-CoA dehydrogenase / enoyl-CoA hydratase / 3-hydroxybutyryl-CoA epimerase: fadJ; 3-hydroxyacyl-CoA dehydrogenase / enoyl-CoA hydratase / 3-hydroxybutyryl-CoA epimerase / enoyl-CoA isomerase: fadB.
(24) 3-Oxohexanoyl-CoA <=> Butanoyl-CoA + Acetyl-CoA. Acetyl-CoA + Butanoyl-CoA <=> CoA + 3-Oxohexanoyl-CoA (R01177, EC 2.3.1.16). Catalysed by acetyl-CoA acyltransferase: fadA, fadI.
(25) Butanoyl-CoA => Crotonoyl-CoA. Butanoyl-CoA + FAD <=> FADH2 + Crotonoyl-CoA (R01175, EC 1.3.99.-). Catalysed by acyl-CoA dehydrogenase: fadE.
(26) Crotonoyl-CoA <=> (S)-3-Hydroxybutanoyl-CoA. (S)-3-Hydroxybutanoyl-CoA <=> Crotonoyl-CoA + H2O (R03026, EC 4.2.1.17). Catalysed by 3-hydroxyacyl-CoA dehydrogenase / enoyl-CoA hydratase / 3-hydroxybutyryl-CoA epimerase: fadJ; 3-hydroxyacyl-CoA dehydrogenase / enoyl-CoA hydratase / 3-hydroxybutyryl-CoA epimerase / enoyl-CoA isomerase: fadB.
(27) (S)-3-Hydroxybutanoyl-CoA <=> Acetoacetyl-CoA. (S)-3-Hydroxybutanoyl-CoA + NAD+ <=> Acetoacetyl-CoA + NADH + H+ (R01975, EC 1.1.1.35). Catalysed by 3-hydroxyacyl-CoA dehydrogenase / enoyl-CoA hydratase / 3-hydroxybutyryl-CoA epimerase: fadJ; 3-hydroxyacyl-CoA dehydrogenase / enoyl-CoA hydratase / 3-hydroxybutyryl-CoA epimerase / enoyl-CoA isomerase: fadB.
(28) Acetoacetyl-CoA <=> Acetyl-CoA. 2 Acetyl-CoA <=> CoA + Acetoacetyl-CoA (R00238, EC 2.3.1.16). Catalysed by acetyl-CoA acyltransferase: fadA, fadI.

Further reactions:
* Hexadecanoic acid <=> Palmitoyl-CoA. ATP + Hexadecanoic acid + CoA <=> AMP + Palmitoyl-CoA + Diphosphate (R01280, EC 6.2.1.3). Catalysed by long-chain-fatty-acid---CoA ligase: VF_0533, fadD (VF_1708), VF_2256, VF_2264.
* (S)-3-Hydroxybutanoyl-CoA <=> (R)-3-Hydroxybutanoyl-CoA (R03276, EC 5.1.2.3). Catalysed by 3-hydroxyacyl-CoA dehydrogenase / enoyl-CoA hydratase / 3-hydroxybutyryl-CoA epimerase: fadJ; 3-hydroxyacyl-CoA dehydrogenase / enoyl-CoA hydratase / 3-hydroxybutyryl-CoA epimerase / enoyl-CoA isomerase: fadB.
* cis,cis-3,6-Dodecadienoyl-CoA <=> trans,cis-Lauro-2,6-dienoyl-CoA (R04756, EC 5.3.3.8). Catalysed by 3-hydroxyacyl-CoA dehydrogenase / enoyl-CoA hydratase / 3-hydroxybutyryl-CoA epimerase / enoyl-CoA isomerase: fadB.
* Primary alcohol <=> Aldehyde. Primary alcohol + NAD+ <=> Aldehyde + NADH + H+ (R00623, EC 1.1.1.1). Catalysed by S-(hydroxymethyl)glutathione dehydrogenase / alcohol dehydrogenase: frmA (VF_0645), VF_0648; acetaldehyde dehydrogenase / alcohol dehydrogenase: adhE (VF_0918); alcohol dehydrogenase: yiaY (VF_1188).

Modules complete in this genome:
* beta-Oxidation, acyl-CoA synthesis (M00086)
* beta-Oxidation (M00087)
